Citrate cycle (TCA cycle) in Bordetella pertussis
Subsystem of 520.1019 (emmamglass/ProbioticsAndWomensHealth), a genome-scale metabolic model of Bordetella pertussis. It holds 12 reactions and 24 genes.
The model file names no subsystems; reactions are grouped by the subsystem or pathway that their identifiers have in BiGG, VMH, KEGG or MetaCyc, so a group may be only a fragment of its pathway.
Gene identifiers with a prefix, such as bpe:BP2360, appear to be sequence matches in KEGG and can belong to other species.

1. Complex_II (rxn30643_c), EC 1.3.5.1
   Q + Succinate <=> Fumarate + QH2  (cytosol)
   Genes: bpe:BP2360 or cgs:C624_00760 or caba:SBC2_75270 or bpe:BP2361 or bpe:BP2362 or bpe:BP2363 or lpx:ASU28_14005 or lagl:BEN83_07595 or lhk:LHK_02418

2. Fumarate Hydratase (rxn33856_c), EC 4.2.1.2
   L-Malate <=> H2O + Fumarate  (cytosol)
   Genes: bpe:BP0248 or rpj:N234_35890 or ccv:CCV52592_0433

3. Succinate Thiokinase (rxn28991_c), EC 6.2.1.5
   ATP + CoA + Succinate <=> ADP + Phosphate + Succinyl-CoA  (cytosol)
   Genes: bpe:BP2540 or bpe:BP2541

4. 2-oxoacid dehydrogenase family protein (rxn31235_c), EC 2.3.1.61
   Succinyl-CoA + Dihydrolipoamide-E <=> S-Succinyldihydrolipoamide-E + CoA  (cytosol)
   Genes: bpe:BP1125

5. 2-oxoglutarate dehydrogenase E1 component, putative / oxoglutarate decarboxylase, putative / alpha-ketoglutaric dehydrogenase, putative (rxn31243_c), EC 1.2.4.2
   Enzyme N6-(lipoyl)lysine + 3-Carboxy-1-hydroxypropyl-ThPP <=> S-Succinyldihydrolipoamide-E + TPP  (cytosol)
   Genes: bpe:BP1124

6. 2-Oxoglutarate Dehydrogenase E1 Component, Putative / Oxoglutarate Decarboxylase, Putative / Alpha-Ketoglutaric Dehydrogenase, Putative (rxn31217_c), EC 1.2.4.2
   2-Oxoglutarate + TPP + H+ => 3-Carboxy-1-hydroxypropyl-ThPP + CO2  (cytosol)
   Genes: bpe:BP1124

7. Malate Dehydrogenase (Nad) (rxn34245_c), EC 1.1.1.299, 1.1.1.37
   NAD + L-Malate <=> NADH + Oxaloacetate + H+  (cytosol)
   Genes: bpe:BP2365

8. Citrate Synthase (rxn34204_c), EC 2.3.3.1, 2.3.3.16, 2.3.3.3
   H2O + Acetyl-CoA + Oxaloacetate => CoA + H+ + Citrate  (cytosol)
   Genes: reu:Reut_C6294 or bpc:BPTD_2316 or bpe:BP1352

9. Aconitate Hydratase (rxn33231_c), EC 4.2.1.3, 4.2.1.4
   Citrate <=> H2O + cis-Aconitate  (cytosol)
   Genes: bpe:BP2021 or nao:Y958_01255 or bpe:BP2014

10. Aconitate Hydratase, Cytoplasmic, Putative / Citrate Hydro-Lyase/Aconitase, Putative (rxn34304_c), EC 4.2.1.3
   cis-Aconitate + H2O <=> Isocitrate  (cytosol)
   Genes: bpe:BP2021 or nao:Y958_01255 or bpe:BP2014

11. Isocitrate:Nadp+ Oxidoreductase (rxn32171_c), EC 1.1.1.42
   NADP + Isocitrate <=> NADPH + H+ + Oxalosuccinate  (cytosol)
   Genes: bpe:BP2488

12. IDH (ambiguous) (rxn25051_c), EC 1.1.1.42, 4.1.1.-
   Oxalosuccinate + H+ => CO2 + 2-Oxoglutarate  (cytosol)
   Genes: bpe:BP2488

Genes: bpe:BP2360, cgs:C624_00760, caba:SBC2_75270, bpe:BP2361, bpe:BP2362, bpe:BP2363, lpx:ASU28_14005, lagl:BEN83_07595, lhk:LHK_02418, reu:Reut_C6294, bpc:BPTD_2316, bpe:BP1352, bpe:BP1124, bpe:BP2021, nao:Y958_01255, bpe:BP2014, bpe:BP2488, bpe:BP0248, rpj:N234_35890, ccv:CCV52592_0433, bpe:BP2540, bpe:BP2541, bpe:BP2365, bpe:BP1125